Starch and sucrose metabolism in an organism or community that the file does not name
Subsystem of SRR9275130.asm1 (Gibbons-Lab/2021_microbiome_course_data), a genome-scale metabolic model of an organism or community that the file does not name. It holds 7 reactions and 6 genes.
The model file names no subsystems; reactions are grouped by the subsystem or pathway that their identifiers have in BiGG, VMH, KEGG or MetaCyc, so a group may be only a fragment of its pathway.

1. Beta-glucosidase, EC 3.2.1.21, 3.2.1.74
   Cellobiose + H2O <-> 2 D-Glucose  (cytosol)
   Genes: k141_315_12

2. Maltose 6  phosphate glucosidase, EC 3.2.1.122
   H2O + Maltose 6'-phosphate <-> D-Glucose 6-phosphate + D-Glucose  (cytosol)

3. Beta-glucoside kinase
   ATP + Cellobiose + H2O -> ADP + D-Glucose 6-phosphate + D-Glucose + H+  (cytosol)
   Genes: k141_44_15

4. Alpha glucosidase, EC 3.2.1.20
   H2O + Maltose -> 2 D-Glucose  (cytosol)
   Genes: k141_17_56 or k141_17_63

5. PGMT_2
   Beta D Glucose 1 phosphate -> D-Glucose 6-phosphate  (cytosol)
   Genes: k141_199_7

6. 1 4 alpha glucan branching enzyme  glyg4n   bglyg4n
   Glycogen 4 units linear glucan -> Branching glycogen 4 units  (cytosol)
   Genes: k141_249_36

7. Glycogen debranching enzyme  bglyg4n   glyg4n
   Branching glycogen 4 units -> Glycogen 4 units linear glucan  (cytosol)

Genes: k141_315_12, k141_44_15, k141_249_36, k141_17_56, k141_17_63, k141_199_7